# Integrated stress response (ISR) signaling pathway - Rhodococcus sp. WB1
KEGG pathway rhow04156
Organism: Rhodococcus sp. WB1 (Prokaryotes > Bacteria > Actinomycetota > Rhodococcus)
Derived from the reference map by orthology, which does not show that the pathway is active here.
Class: Cellular Processes > Cell growth and death

[Genes]
- A4U64_04780: molecular chaperone HtpG [K04079]
- A4U64_00375: tRNA-Met [K14230]
- A4U64_05705: tRNA-Met [K14230]
- A4U64_07860: tRNA-Met [K14230]
- A4U64_08775: tRNA-Met [K14230]
- A4U64_03865: molecular chaperone DnaK [K04043]
- A4U64_04795: chaperonin GroL [K04077; EC 5.6.1.7]
- A4U64_06770: chaperonin GroL [K04077; EC 5.6.1.7]
- A4U64_24905: chaperonin GroL [K04077; EC 5.6.1.7]
